Allomuricauda_algicola (AuReMe/HoloInteract): genome-scale metabolic model of Flagellimonas algicola
File Allomuricauda_algicola.sbml in the GitHub repository AuReMe/HoloInteract.

The model has 1066 reactions, 1445 metabolites and 792 genes. Metabolites by compartment: cytosol 1418, extracellular 27.

Subsystems (reactions, genes):
- Reactions with no subsystem: 331, 368
- tRNA charging: 21, 21
- gluconeogenesis I: 12, 17
- oleate beta-oxidation: 12, 6
- superpathway of pyrimidine deoxyribonucleotides de novo biosynthesis (E. coli): 12, 10
- glycolysis I (from glucose 6-phosphate): 10, 17
- folate transformations I: 9, 9
- formaldehyde assimilation III (dihydroxyacetone cycle): 9, 13
- Bifidobacterium shunt: 9, 13
- glycolysis III (from glucose): 9, 16
- glycolysis II (from fructose 6-phosphate): 9, 16
- heterolactic fermentation: 9, 13
- folate transformations II: 9, 10
- lipid IVA biosynthesis (P. gingivalis): 9, 8
- Calvin-Benson-Bassham cycle: 8, 8
- gluconeogenesis III: 8, 13
- glycolysis IV (plant cytosol): 8, 15
- gluconeogenesis II (Methanobacterium thermoautotrophicum): 8, 11
- N10-formyl-tetrahydrofolate biosynthesis: 8, 9
- peptidoglycan recycling I: 8, 11
- L-histidine biosynthesis: 8, 9
- methylaspartate cycle: 8, 10
- UDP-N-acetylmuramoyl-pentapeptide biosynthesis I (meso-diaminopimelate containing): 8, 10
- anaerobic energy metabolism (invertebrates, mitochondrial): 7, 10
- Rubisco shunt: 7, 7
- L-arginine biosynthesis III (via N-acetyl-L-citrulline): 7, 8
- UDP-N-acetylmuramoyl-pentapeptide biosynthesis II (lysine-containing): 7, 8
- 3-hydroxypropanoate/4-hydroxybutanate cycle: 7, 10
- L-arginine biosynthesis II (acetyl cycle): 7, 7
- L-lysine biosynthesis I: 7, 12
- pyrimidine deoxyribonucleotides de novo biosynthesis I: 7, 8
- mixed acid fermentation: 7, 9
- flavin biosynthesis I (bacteria and plants): 7, 7
- L-histidine degradation VI: 7, 3
- formaldehyde assimilation II (assimilatory RuMP Cycle): 6, 8
- TCA cycle I (prokaryotic): 6, 7
- Entner-Doudoroff pathway I: 6, 10
- formaldehyde assimilation I (serine pathway): 6, 5
- superpathway of glucose and xylose degradation: 6, 10
- glycerol degradation to butanol: 6, 10
- glycolysis V (Pyrococcus): 6, 9
- Entner-Doudoroff pathway III (semi-phosphorylative): 6, 10
- L-isoleucine biosynthesis I (from threonine): 6, 5
- inosine-5'-phosphate biosynthesis I: 6, 6
- L-lysine biosynthesis III: 6, 10
- L-lysine biosynthesis II: 6, 11
- L-lysine biosynthesis VI: 6, 11
- UMP biosynthesis I: 6, 8
- 3-hydroxypropanoate cycle: 6, 8
- pyrimidine deoxyribonucleotides de novo biosynthesis III: 6, 6
- UDP-N-acetylmuramoyl-pentapeptide biosynthesis III (meso-diaminopimelate containing): 6, 8
- pyrimidine deoxyribonucleotides de novo biosynthesis II: 6, 8
- flavin biosynthesis III (fungi): 6, 6
- pyridoxal 5'-phosphate biosynthesis I: 6, 8
- purine nucleobases degradation II (anaerobic): 6, 3
- tetrapyrrole biosynthesis I (from glutamate): 6, 7
- lipid IVA biosynthesis: 6, 8
- ethylene biosynthesis III (microbes): 6, 2
- Ac/N-end rule pathway: 6, 1
- lipid IVA biosynthesis (P. putida): 6, 8
- lipid IVA biosynthesis (H. pylori): 6, 8
- lipid IVA biosynthesis (generic): 6, 8
- isoprene biosynthesis II (engineered): 5, 6
- mevalonate pathway I: 5, 6
- arsenic detoxification (mammals): 5, 0
- chorismate biosynthesis from 3-dehydroquinate: 5, 5
- TCA cycle II (plants and fungi): 5, 6
- TCA cycle III (animals): 5, 6
- ethylene biosynthesis V (engineered): 5, 5
- Entner-Doudoroff pathway II (non-phosphorylative): 5, 8
- myo-inositol degradation I: 5, 6
- reductive glycine pathway of autotrophic CO2 fixation: 5, 5
- inosine-5'-phosphate biosynthesis II: 5, 6
- inosine-5'-phosphate biosynthesis III: 5, 6
- 5-aminoimidazole ribonucleotide biosynthesis I: 5, 5
- D-galactose degradation I (Leloir pathway): 5, 5
- UMP biosynthesis II: 5, 7
- UMP biosynthesis III: 5, 7
- TCA cycle V (2-oxoglutarate synthase): 5, 6
- superpathway of adenosylcobalamin salvage from cobinamide I: 5, 4
- L-methionine biosynthesis II (plants): 5, 3
- flavin biosynthesis II (archaea): 5, 6
- dTDP-L-rhamnose biosynthesis: 5, 5
- sucrose biosynthesis I (from photosynthesis): 5, 10
- folate polyglutamylation: 5, 3
- (S)-lactate fermentation to propanoate, acetate and hydrogen: 5, 7
- pyruvate fermentation to propanoate I: 5, 7
- reductive TCA cycle I: 5, 7
- stachyose degradation: 5, 4
- L-citrulline biosynthesis: 5, 4
- starch biosynthesis: 5, 5
- aliphatic glucosinolate biosynthesis, side chain elongation cycle: 5, 0
- mycolate biosynthesis: 5, 1
- mevalonate pathway II (archaea): 4, 5
- mevalonate pathway IV (archaea): 4, 5
- C4 photosynthetic carbon assimilation cycle, NAD-ME type: 4, 4
- L-tryptophan degradation XI (mammalian, via kynurenine): 4, 3
- pentose phosphate pathway (non-oxidative branch): 4, 3
- pentose phosphate pathway (non-oxidative branch) II: 4, 3
- phosphopantothenate biosynthesis I: 4, 4
- TCA cycle VIII (Chlamydia): 4, 5
- 1-butanol autotrophic biosynthesis (engineered): 4, 5
- 5-oxo-L-proline metabolism: 4, 3
- L-valine biosynthesis: 4, 5
- L-isoleucine biosynthesis III: 4, 5
- purine ribonucleosides degradation: 4, 1
- adenosine deoxyribonucleotides de novo biosynthesis II: 4, 4
- 5-aminoimidazole ribonucleotide biosynthesis II: 4, 4
- superpathway of 5-aminoimidazole ribonucleotide biosynthesis: 4, 4
- L-tryptophan biosynthesis: 4, 4
- PWY-8187: 4, 3
- biotin-carboxyl carrier protein assembly: 4, 4
- pyrimidine deoxyribonucleotides de novo biosynthesis IV: 4, 5
- pyrimidine deoxyribonucleotides biosynthesis from CTP: 4, 5
- TCA cycle VI (Helicobacter): 4, 5
- partial TCA cycle (obligate autotrophs): 4, 4
- TCA cycle IV (2-oxoglutarate decarboxylase): 4, 4
- superpathway of adenosylcobalamin salvage from cobinamide II: 4, 4
- pyrimidine deoxyribonucleosides salvage: 4, 6
- purine deoxyribonucleosides salvage: 4, 2
- coenzyme A biosynthesis I (prokaryotic): 4, 3
- guanosine deoxyribonucleotides de novo biosynthesis II: 4, 4
- L-histidine degradation I: 4, 5
- formaldehyde oxidation VII (THF pathway): 4, 2
- incomplete reductive TCA cycle: 4, 6
- reductive TCA cycle II: 4, 6
- guanosine ribonucleotides de novo biosynthesis: 4, 4
- NAD/NADP-NADH/NADPH cytosolic interconversion (yeast): 4, 4
- L-Ndelta-acetylornithine biosynthesis: 4, 3
- L-proline biosynthesis I: 4, 3
- 6-hydroxymethyl-dihydropterin diphosphate biosynthesis II (Methanocaldococcus): 4, 3
- L-histidine degradation II: 4, 4
- L-histidine degradation III: 4, 4
- C4 photosynthetic carbon assimilation cycle, PEPCK type: 4, 5
- 8-oxo-(d)GTP detoxification II: 4, 1
- lipoate biosynthesis and incorporation (yeast): 4, 2
- Arg/N-end rule pathway (eukaryotic): 4, 1
- lipid IVA biosynthesis (2,3-diamino-2,3-dideoxy-D-glucopyranose-containing): 4, 6
- mevalonate pathway III (archaea): 3, 4
- L-tryptophan degradation to 2-amino-3-carboxymuconate semialdehyde: 3, 3
- pentose phosphate pathway (partial): 3, 2
- L-leucine biosynthesis: 3, 3
- fatty acid biosynthesis initiation I: 3, 7
- 2-carboxy-1,4-naphthoquinol biosynthesis: 3, 3
- 2-oxoglutarate decarboxylation to succinyl-CoA: 3, 4
- photosynthetic 3-hydroxybutanoate biosynthesis (engineered): 3, 4
- fatty acid elongation -- saturated: 3, 6
- L-tyrosine degradation I: 3, 3
- NADH repair: 3, 1
- 4-deoxy-L-threo-hex-4-enopyranuronate degradation: 3, 3
- UDP-N-acetyl-D-glucosamine biosynthesis I: 3, 3
- 1,3-propanediol biosynthesis (engineered): 3, 6
- formaldehyde oxidation I: 3, 3
- pentose phosphate pathway (oxidative branch) I: 3, 3
- pyruvate fermentation to isobutanol (engineered): 3, 4
- L-isoleucine biosynthesis IV: 3, 4
- L-isoleucine biosynthesis II: 3, 4
- L-ornithine biosynthesis I: 3, 3
- S-adenosyl-L-methionine cycle II: 3, 3
- nucleoside and nucleotide degradation (archaea): 3, 2
- adenosine ribonucleotides de novo biosynthesis: 3, 4
- anaerobic energy metabolism (invertebrates, cytosol): 3, 4
- D-galacturonate degradation I: 3, 4
- urea cycle: 3, 3
- L-arginine biosynthesis IV (archaebacteria): 3, 4
- L-arginine biosynthesis I (via L-ornithine): 3, 4
- L-homoserine biosynthesis: 3, 5
- dipicolinate biosynthesis: 3, 8
- glyoxylate assimilation: 3, 4
- reactive oxygen species degradation: 3, 2
- CDP-diacylglycerol biosynthesis I: 3, 3
- L-glutamine biosynthesis III: 3, 3
- TCA cycle VII (acetate-producers): 3, 3
- adenosylcobalamin biosynthesis from adenosylcobinamide-GDP I: 3, 3
- adenosylcobinamide-GDP salvage from cobinamide I: 3, 1
- UTP and CTP de novo biosynthesis: 3, 4
- UTP and CTP dephosphorylation I: 3, 3
- pyrimidine ribonucleosides salvage I: 3, 3
- pyrimidine deoxyribonucleotide phosphorylation: 3, 2
- purine deoxyribonucleosides degradation I: 3, 1
- coenzyme A biosynthesis II (eukaryotic): 3, 3
- tetrahydrofolate biosynthesis: 3, 3
- dTMP de novo biosynthesis (mitochondrial): 3, 4
- dTDP-L-daunosamine biosynthesis: 3, 3
- dTDP-4-O-demethyl-beta-L-noviose biosynthesis: 3, 3
- bacterial bioluminescence: 3, 2
- formate assimilation into 5,10-methylenetetrahydrofolate: 3, 2
- reductive acetyl coenzyme A pathway I (homoacetogenic bacteria): 3, 2
- superpathway of glyoxylate cycle and fatty acid degradation: 3, 4
- photorespiration: 3, 4
- glycine cleavage: 3, 4
- glycine biosynthesis II: 3, 4
- chitin derivatives degradation: 3, 4
- L-ornithine biosynthesis II: 3, 3
- glycogen biosynthesis I (from ADP-D-Glucose): 3, 4
- glycine betaine degradation III: 3, 1
- glycine betaine degradation I: 3, 1
- 6-hydroxymethyl-dihydropterin diphosphate biosynthesis I: 3, 5
- preQ0 biosynthesis: 3, 6
- 3,8-divinyl-chlorophyllide a biosynthesis II (anaerobic): 3, 4
- heme b biosynthesis II (oxygen-independent): 3, 4
- L-methionine biosynthesis I: 3, 2
- inosine 5'-phosphate degradation: 3, 4
- C4 photosynthetic carbon assimilation cycle, NADP-ME type: 3, 3
- propanoyl CoA degradation I: 3, 4
- NAD de novo biosynthesis I (from aspartate): 3, 3
- NAD de novo biosynthesis IV (anaerobic): 3, 3
- NAD biosynthesis from 2-amino-3-carboxymuconate semialdehyde: 3, 2
- tetrapyrrole biosynthesis II (from glycine): 3, 4
- L-proline biosynthesis III: 3, 2
- L-arginine degradation VI (arginase 2 pathway): 3, 2
- coenzyme A biosynthesis III (archaea): 3, 2
- glycogen biosynthesis III (from alpha-maltose 1-phosphate): 3, 3
- heme b biosynthesis V (aerobic): 3, 3
- heme b biosynthesis I (aerobic): 3, 3
- L-arabinose degradation I: 3, 2
- 8-oxo-(d)GTP detoxification I: 3, 1
- queuosine biosynthesis: 3, 3
- queuosine biosynthesis III (queuosine salvage): 3, 3
- NADH repair (prokaryotes): 3, 1
- NADPH repair (eukaryotes): 3, 1
- NADPH repair (prokaryotes): 3, 1
- hypoglycin biosynthesis: 3, 2
- lipoprotein posttranslational modification: 3, 4
- molybdopterin biosynthesis: 3, 3
- tRNA-uridine 2-thiolation and selenation (bacteria): 3, 4
- adeninyl adenosylcobamide biosynthesis from adenosylcobinamide-GDP: 3, 3
- benzimidazolyl adenosylcobamide biosynthesis from adenosylcobinamide-GDP: 3, 3
- 5-hydroxybenzimidazolyl adenosylcobamide biosynthesis from adenosylcobinamide-GDP: 3, 3
- 5-methoxybenzimidazolyl adenosylcobamide biosynthesis from adenosylcobinamide-GDP: 3, 3
- 5-methoxy-6-methylbenzimidazolyl adenosylcobamide biosynthesis from adenosylcobinamide-GDP: 3, 3
- 5-methylbenzimidazolyl adenosylcobamide biosynthesis from adenosylcobinamide-GDP: 3, 3
- 2-methyladeninyl adenosylcobamide biosynthesis from adenosylcobinamide-GDP: 3, 3
- arsenic detoxification (yeast): 3, 2
- dZTP biosynthesis: 3, 5
- 3,8-divinyl-chlorophyllide a biosynthesis III (aerobic, light independent): 3, 3
- 3,8-divinyl-chlorophyllide a biosynthesis I (aerobic, light-dependent): 3, 3
- peptidoglycan recycling II: 3, 6
- bacillithiol biosynthesis: 3, 3
- chitin degradation to ethanol: 2, 2
- L-carnitine degradation III: 2, 2
- NADPH to cytochrome c oxidase via plastocyanin: 2, 6
- 2-oxoisovalerate decarboxylation to isobutanoyl-CoA: 2, 3
- phosphopantothenate biosynthesis III (archaebacteria): 2, 2
- 3-methylbutanol biosynthesis (engineered): 2, 2
- alkylnitronates degradation: 2, 5
- fluoroacetate and fluorothreonine biosynthesis: 2, 2
- 3-dehydroquinate biosynthesis I: 2, 3
- tRNA processing: 2, 1
- acyl carrier protein metabolism: 2, 3
- plasmalogen degradation: 2, 1
- L-asparagine degradation III (mammalian): 2, 2
- gamma-glutamyl cycle: 2, 4
- CMP-legionaminate biosynthesis I: 2, 2
- superpathway of glycolysis and the Entner-Doudoroff pathway: 2, 2
- molybdenum cofactor biosynthesis: 2, 3
- ethanol degradation IV: 2, 2
- pyruvate fermentation to (R)-acetoin I: 2, 2
- pyruvate fermentation to (S)-acetoin: 2, 2
- L-lysine fermentation to acetate and butanoate: 2, 3
- ketogenesis: 2, 3
- ethylmalonyl-CoA pathway: 2, 3
- 2-deoxy-D-ribose degradation II: 2, 3
- pyruvate fermentation to hexanol (engineered): 2, 2
- PWY66-429: 2, 8
- L-cysteine biosynthesis I: 2, 2
- fatty acid beta-oxidation I: 2, 4
- L-methionine degradation I (to L-homocysteine): 2, 2
- adenine and adenosine salvage I: 2, 2
- adenine and adenosine salvage III: 2, 1
- glyphosate degradation III: 2, 3
- (aminomethyl)phosphonate degradation: 2, 3
- sulfate activation for sulfonation: 2, 2
- PWY1ZNC-1: 2, 2
- adenosine deoxyribonucleotides de novo biosynthesis: 2, 3
- mitochondrial NADPH production (yeast): 2, 2
- trehalose degradation VI (periplasmic): 2, 3
- nitric oxide biosynthesis II (mammals): 2, 2
- norspermidine biosynthesis: 2, 5
- L-methionine biosynthesis IV: 2, 5
- cremeomycin biosynthesis: 2, 5
- platensimycin biosynthesis: 2, 5
- ectoine biosynthesis: 2, 5
- 3-dehydroquinate biosynthesis II (archaea): 2, 5
- spermidine biosynthesis II: 2, 5
- grixazone biosynthesis: 2, 5
- L-isoleucine biosynthesis V: 2, 2
- L-leucine degradation I: 2, 2
- superoxide radicals degradation: 2, 2
- CDP-diacylglycerol biosynthesis III: 2, 2
- CDP-diacylglycerol biosynthesis II: 2, 2
- CMP phosphorylation: 2, 2
- ceramide and sphingolipid recycling and degradation (yeast): 2, 1
- L-phenylalanine biosynthesis I: 2, 2
- L-tyrosine biosynthesis I: 2, 2
- glyoxylate cycle: 2, 2
- adenosylcobalamin biosynthesis from adenosylcobinamide-GDP II: 2, 2
- adenosylcobinamide-GDP biosynthesis from cobyrinate a,c-diamide: 2, 1
- adenosylcobinamideGDP salvage from cobinamide II: 2, 1
- CMP-3-deoxy-D-manno-octulosonate biosynthesis: 2, 2
- biotin biosynthesis from 8-amino-7-oxononanoate I: 2, 2
- pyrimidine deoxyribonucleotides dephosphorylation: 2, 3
- purine deoxyribonucleosides degradation II: 2, 1
- guanosine deoxyribonucleotides de novo biosynthesis I: 2, 3
- siroheme biosynthesis: 2, 1
- dTDP-L-mycarose biosynthesis: 2, 2
- dTDP-N-acetylthomosamine biosynthesis: 2, 2
- dTDP-3-acetamido-3,6-dideoxy-alpha-D-glucose biosynthesis: 2, 2
- dTDP-N-acetylviosamine biosynthesis: 2, 2
- dTDP-D-beta-fucofuranose biosynthesis: 2, 2
- dTDP-L-olivose biosynthesis: 2, 2
- dTDP-alpha-D-mycaminose biosynthesis: 2, 2
- dTDP-D-forosamine biosynthesis: 2, 2
- dTDP-D-desosamine biosynthesis: 2, 2
- dTDP-D-ravidosamine and dTDP-4-acetyl-D-ravidosamine biosynthesis: 2, 2
- dTDP-D-olivose, dTDP-D-oliose and dTDP-D-mycarose biosynthesis: 2, 2
- dTDP-beta-L-4-epi-vancosamine biosynthesis: 2, 2
- dTDP-L-megosamine biosynthesis: 2, 2
- dTDP-6-deoxy-alpha-D-allose biosynthesis: 2, 2
- dTDP-3-acetamido-alpha-D-fucose biosynthesis: 2, 2
- dTDP-beta-L-digitoxose biosynthesis: 2, 2
- methylerythritol phosphate pathway I: 2, 2
- methylerythritol phosphate pathway II: 2, 2
- thiazole component of thiamine diphosphate biosynthesis I: 2, 2
- enterobactin biosynthesis: 2, 2
- flavin biosynthesis IV (mammalian): 2, 1
- 5,6-dimethylbenzimidazole biosynthesis I (aerobic): 2, 2
- purine nucleobases degradation I (anaerobic): 2, 2
- D-galactose detoxification: 2, 2
- tetrahydrofolate salvage from 5,10-methenyltetrahydrofolate: 2, 2
- sorbitol biosynthesis II: 2, 1
- glucose and glucose-1-phosphate degradation: 2, 1
- N-acetylglucosamine degradation I: 2, 3
- UDP-N-acetyl-D-galactosamine biosynthesis II: 2, 3
- beta-D-glucuronide and D-glucuronate degradation: 2, 1
- ammonia assimilation cycle III: 2, 3
- glucosylglycerol biosynthesis: 2, 2
- bisabolene biosynthesis (engineered): 2, 2
- mono-trans, poly-cis decaprenyl phosphate biosynthesis: 2, 2
- all-trans-farnesol biosynthesis: 2, 2
- 6-hydroxymethyl-dihydropterin diphosphate biosynthesis IV (Plasmodium): 2, 4
- tetrahydromethanopterin biosynthesis: 2, 2
- 6-hydroxymethyl-dihydropterin diphosphate biosynthesis III (Chlamydia): 2, 2
- 6-hydroxymethyl-dihydropterin diphosphate biosynthesis V (Pyrococcus): 2, 2
- tetrahydrofolate biosynthesis II: 2, 2
- L-methionine biosynthesis III: 2, 1
- S-adenosyl-L-methionine salvage I: 2, 2
- L-threonine biosynthesis: 2, 2
- mevalonate degradation: 2, 2
- adenosine nucleotides degradation I: 2, 3
- D-fructuronate degradation: 2, 4
- L-tryptophan degradation I (via anthranilate): 2, 2
- UDP-N-acetyl-D-glucosamine biosynthesis II: 2, 2
- UDP-N-acetyl-D-galactosamine biosynthesis III: 2, 2
- N-end rule pathway I (prokaryotic): 2, 1
- 1,5-anhydrofructose degradation: 2, 2
- GDP-mannose biosynthesis: 2, 2
- crotonyl-CoA/ethylmalonyl-CoA/hydroxybutyryl-CoA cycle (engineered): 2, 3
- streptomycin biosynthesis: 2, 3
- CMP-N-acetylneuraminate biosynthesis II (bacteria): 2, 2
- peptidoglycan biosynthesis I (meso-diaminopimelate containing): 2, 2
- NAD salvage pathway II (PNC IV cycle): 2, 2
- NAD salvage pathway I (PNC VI cycle): 2, 2
- pyridine nucleotide cycling (plants): 2, 3
- nitrate reduction VII (denitrification): 2, 4
- nitrifier denitrification: 2, 4
- L-arginine degradation I (arginase pathway): 2, 2
- CO2 fixation into oxaloacetate (anaplerotic): 2, 2
- sucrose degradation IV (sucrose phosphorylase): 2, 2
- chitin biosynthesis: 2, 2
- sucrose degradation II (sucrose synthase): 2, 2
- sucrose biosynthesis II: 2, 2
- L-serine biosynthesis I: 2, 2
- L-cysteine biosynthesis IX (Trichomonas vaginalis): 2, 2
- pyridoxal 5'-phosphate salvage II (plants): 2, 3
- pyridoxal 5'-phosphate salvage I: 2, 3
- toxoflavin biosynthesis: 2, 2
- canavanine biosynthesis: 2, 2
- palmitoleate biosynthesis IV (fungi and animals): 2, 5
- jasmonic acid biosynthesis: 2, 4
- peptidoglycan biosynthesis III (mycobacteria): 2, 2
- peptidoglycan biosynthesis V (beta-lactam resistance): 2, 2
- nitrate reduction I (denitrification): 2, 2
- thiamine diphosphate biosynthesis II (Bacillus): 2, 2
- thiamine diphosphate biosynthesis I (E. coli): 2, 2
- chitin degradation II (Vibrio): 2, 2
- selenate reduction: 2, 1
- seleno-amino acid biosynthesis (plants): 2, 2
- lipoate biosynthesis and incorporation III (Bacillus): 2, 2
- tunicamycin biosynthesis: 2, 4
- ethylene biosynthesis II (microbes): 2, 1
- L-proline degradation I: 2, 1
- [2Fe-2S] iron-sulfur cluster biosynthesis: 2, 1
- N6-L-threonylcarbamoyladenosine37-modified tRNA biosynthesis: 2, 5
- L-methionine degradation II: 2, 0
- L-threonine degradation I: 2, 0
- felinine and 3-methyl-3-sulfanylbutan-1-ol biosynthesis: 2, 0
- glutathione-mediated detoxification I: 2, 0
- L-cysteine degradation II: 2, 0
- L-serine degradation: 2, 0
- L-tryptophan degradation II (via pyruvate): 2, 0
- D-serine degradation: 2, 0
- adenosylcobalamin salvage from cobalamin: 2, 0
- xyloglucan degradation II (exoglucanase): 2, 4
- bryostatin biosynthesis: 2, 2
- pederin biosynthesis: 2, 2
- arsenate detoxification I: 2, 2
- succinate to chytochrome c oxidase via cytochrome c6: 2, 6
- guanosine nucleotides degradation III: 2, 3
- glycogen biosynthesis II (from UDP-D-Glucose): 2, 3
- sucrose degradation V (sucrose alpha-glucosidase): 2, 2
- peptidoglycan biosynthesis II (staphylococci): 2, 2
- peptidoglycan biosynthesis IV (Enterococcus faecium): 2, 2
- di-trans,poly-cis-undecaprenyl phosphate biosynthesis: 2, 2
- menaquinol-7 biosynthesis: 2, 2
- menaquinol-10 biosynthesis: 2, 2
- menaquinol-11 biosynthesis: 2, 2
- pyruvate decarboxylation to acetyl CoA: 2, 4
- cyanate degradation: 2, 1
- lipoate biosynthesis and incorporation I: 2, 2
- methylsalicylate degradation: 2, 1
- succinate to cytochrome c oxidase via plastocyanin: 2, 6
- leukotriene biosynthesis: 2, 4
- thiamine salvage II: 2, 2
- trehalose biosynthesis I: 2, 1
- L-malate degradation II: 1, 1
- 2-nitrobenzoate degradation I: 1, 1
- L-tryptophan degradation XII (Geobacillus): 1, 1
- oleate biosynthesis II (animals and fungi): 1, 1
- photosynthesis light reactions: 1, 1
- streptorubin B biosynthesis: 1, 4
- CDP-archaeol biosynthesis: 1, 1
- NAD biosynthesis III (from nicotinamide): 1, 1
- NAD salvage pathway IV (from nicotinamide riboside): 1, 1
- quinate degradation I: 1, 1
- quinate degradation II: 1, 1
- gallate biosynthesis: 1, 1
- D-galactosamine and N-acetyl-D-galactosamine degradation: 1, 1
- N-acetyl-D-galactosamine degradation: 1, 1
- plastoquinol-9 biosynthesis I: 1, 1
- vitamin E biosynthesis (tocopherols): 1, 1
- trans-4-hydroxy-L-proline degradation II: 1, 1
- D-glucarate degradation II: 1, 2
- D-galacturonate degradation II: 1, 2
- D-glucuronate degradation II: 1, 2
- D-galactarate degradation II: 1, 2
- dermatan sulfate degradation I (bacterial): 1, 1
- trans-4-hydroxy-L-proline degradation I: 1, 2
- PWY-8328: 1, 1
- cis-genanyl-CoA degradation: 1, 1
- acetate conversion to acetyl-CoA: 1, 1
- ethanol degradation III: 1, 1
- ethanol degradation II: 1, 1
- pyruvate fermentation to (R)-acetoin II: 1, 2
- pyruvate fermentation to butanoate: 1, 2
- pyruvate fermentation to butanol I: 1, 2
- acetyl-CoA fermentation to butanoate: 1, 2
- pyruvate fermentation to butanol II (engineered): 1, 2
- (R)- and (S)-3-hydroxybutanoate biosynthesis (engineered): 1, 2
- pyruvate fermentation to acetone: 1, 2
- isopropanol biosynthesis (engineered): 1, 2
- polyhydroxybutanoate biosynthesis: 1, 2
- 2-methylpropene degradation: 1, 2
- ketolysis: 1, 2
- crotonate fermentation (to acetate and cyclohexane carboxylate): 1, 2
- L-glutamate degradation V (via hydroxyglutarate): 1, 2
- acetoacetate degradation (to acetyl CoA): 1, 2
- methyl tert-butyl ether degradation: 1, 2
- glutaryl-CoA degradation: 1, 2
- fatty acid biosynthesis initiation (type I): 1, 6
- jadomycin biosynthesis: 1, 6
- adenine and adenosine salvage V: 1, 1
- adenine salvage: 1, 1
- adenine and adenosine salvage II: 1, 1
- menaquinol-8 biosynthesis: 1, 1
- L-arginine degradation III (arginine decarboxylase/agmatinase pathway): 1, 1
- putrescine biosynthesis I: 1, 1
- L-threonine degradation II: 1, 1
- L-alanine degradation IV: 1, 1
- PWY-8072: 1, 1
- L-alanine degradation I: 1, 1
- ansatrienin biosynthesis: 1, 1
- 1,2-dichloroethane degradation: 1, 1
- melibiose degradation: 1, 1
- acridone alkaloid biosynthesis: 1, 1
- 4-hydroxy-2(1H)-quinolone biosynthesis: 1, 1
- L-ornithine degradation II (Stickland reaction): 1, 1
- L-arginine degradation V (arginine deiminase pathway): 1, 1
- parathion degradation: 1, 1
- L-asparagine biosynthesis I: 1, 2
- superpathway of L-aspartate and L-asparagine biosynthesis: 1, 1
- L-asparagine degradation I: 1, 1
- beta-alanine biosynthesis III: 1, 1
- ATP biosynthesis: 1, 8
- trehalose degradation III: 1, 1
- kojibiose degradation: 1, 1
- trehalose degradation IV: 1, 1
- maltose degradation: 1, 1
- L-isoleucine degradation II: 1, 1
- anteiso-branched-chain fatty acid biosynthesis: 1, 1
- L-isoleucine degradation I: 1, 1
- PWY-8184: 1, 1
- L-leucine degradation V (oxidative Stickland reaction): 1, 1
- L-leucine degradation IV (Stickland reaction): 1, 1
- L-leucine degradation III: 1, 1
- odd iso-branched-chain fatty acid biosynthesis: 1, 1
- L-valine degradation III (oxidative Stickland reaction): 1, 1
- L-valine degradation I: 1, 1
- L-valine degradation II: 1, 1
- L-alanine biosynthesis I: 1, 1
- even iso-branched-chain fatty acid biosynthesis: 1, 1
- methanol oxidation to formaldehyde IV: 1, 1
- type I lipoteichoic acid biosynthesis (S. aureus): 1, 1
- sphingosine and sphingosine-1-phosphate metabolism: 1, 1
- L-phenylalanine biosynthesis II: 1, 1
- L-tyrosine biosynthesis III: 1, 1
- L-tyrosine biosynthesis II: 1, 1
- bacilysin biosynthesis: 1, 1
- salinosporamide A biosynthesis: 1, 1
- adenosylcobinamide-GDP salvage from assorted adenosylcobamides: 1, 1
- UTP and CTP dephosphorylation II: 1, 1
- pyrimidine deoxyribonucleosides degradation: 1, 2
- pyrimidine ribonucleosides degradation: 1, 2
- pyrimidine ribonucleosides salvage II: 1, 2
- aerobic respiration I (cytochrome c): 1, 6
- aerobic respiration II (cytochrome c) (yeast): 1, 6
- arsenite oxidation I (respiratory): 1, 6
- Fe(II) oxidation: 1, 6
- arsenite to oxygen electron transfer (via azurin): 1, 6
- biotin biosynthesis from 8-amino-7-oxononanoate II: 1, 1
- factor 430 biosynthesis: 1, 1
- cob(II)yrinate a,c-diamide biosynthesis I (early cobalt insertion): 1, 1
- demethylmenaquinol-8 biosynthesis I: 1, 1
- thiazole component of thiamine diphosphate biosynthesis II: 1, 1
- D-galactonate degradation: 1, 1
- pectin degradation II: 1, 1
- ppGpp biosynthesis: 1, 1
- GDP-6-deoxy-D-talose biosynthesis: 1, 1
- GDP-D-perosamine biosynthesis: 1, 1
- GDP-L-fucose biosynthesis I (from GDP-D-mannose): 1, 1
- GDP-L-colitose biosynthesis: 1, 1
- GDP-mycosamine biosynthesis: 1, 1
- GDP-N-formyl-alpha-D-perosamine biosynthesis: 1, 1
- PWY-8225: 1, 1
- GDP-D-rhamnose biosynthesis: 1, 1
- D-galactarate degradation I: 1, 1
- D-glucarate degradation I: 1, 1
- 2-O-alpha-mannosyl-D-glycerate degradation: 1, 1
- glycolate and glyoxylate degradation I: 1, 1
- L-idonate degradation: 1, 1
- D-gluconate degradation: 1, 1
- glucose degradation (oxidative): 1, 0
- L-ascorbate biosynthesis VI (engineered pathway): 1, 0
- chitin degradation I (archaea): 1, 2
- L-glutamine degradation II: 1, 1
- glutaminyl-tRNAgln biosynthesis via transamidation: 1, 1
- L-glutamate biosynthesis I: 1, 1
- L-asparagine biosynthesis III (tRNA-dependent): 1, 1
- L-glutamine degradation I: 1, 1
- L-aspartate degradation III (anaerobic): 1, 2
- L-glutamine biosynthesis I: 1, 2
- L-aspartate degradation II (aerobic): 1, 2
- ammonia assimilation cycle II: 1, 2
- ammonia assimilation cycle I: 1, 2
- glutathione biosynthesis: 1, 1
- L-glutamate biosynthesis III: 1, 1
- glycerol degradation I: 1, 1
- glycine betaine degradation II (mammalian): 1, 1
- glycine biosynthesis I: 1, 1
- stellatic acid biosynthesis: 1, 1
- ipsdienol biosynthesis: 1, 1
- linalool biosynthesis I: 1, 1
- trans, trans-farnesyl diphosphate biosynthesis: 1, 1
- viridicatumtoxin biosynthesis: 1, 1
- (3R)-linalool biosynthesis: 1, 1
- (3S)-linalool biosynthesis: 1, 1
- geranyl diphosphate biosynthesis: 1, 1
- erythro-tetrahydrobiopterin biosynthesis I: 1, 3
- drosopterin and aurodrosopterin biosynthesis: 1, 3
- threo-tetrahydrobiopterin biosynthesis: 1, 3
- tetrahydromonapterin biosynthesis: 1, 3
- L-arginine degradation X (arginine monooxygenase pathway): 1, 2
- heme a biosynthesis: 1, 1
- acyl carrier protein activation: 1, 2
- L-methionine salvage from L-homocysteine: 1, 1
- adenosine nucleotides degradation II: 1, 1
- CMP-8-amino-3,8-dideoxy-D-manno-octulosonate biosynthesis: 1, 1
- Entner-Doudoroff shunt: 1, 2
- 3,6-anhydro-alpha-L-galactopyranose degradation: 1, 2
- D-glucosaminate degradation: 1, 2
- fatty acid beta-oxidation (peroxisome, yeast): 1, 2
- fatty acid beta-oxidation II (peroxisome): 1, 2
- fatty acid beta-oxidation VI (peroxisome): 1, 2
- L-fucose degradation II: 1, 1
- L-aspartate degradation II: 1, 1
- fatty acid biosynthesis (plant mitochondria): 1, 2
- mupirocin biosynthesis: 1, 2
- beta-1,4-D-mannosyl-N-acetyl-D-glucosamine degradation: 1, 1
- D-mannose degradation I: 1, 1
- mannitol biosynthesis: 1, 1
- PWY3O-1743: 1, 1
- beta-(1,4)-mannan degradation: 1, 1
- mannitol degradation II: 1, 1
- conversion of succinate to propanoate: 1, 2
- myo-, chiro- and scyllo-inositol degradation: 1, 2
- myo-inositol degradation II: 1, 2
- N-acetylglucosamine degradation II: 1, 1
- NAD phosphorylation and dephosphorylation: 1, 1
- NAD phosphorylation and transhydrogenation: 1, 1
- NAD(P)/NADPH interconversion: 1, 1
- PWY-8148: 1, 1
- NAD salvage pathway V (PNC V cycle): 1, 1
- nitrate reduction IV (dissimilatory): 1, 1
- nitrate reduction X (dissimilatory, periplasmic): 1, 1
- ammonia oxidation II (anaerobic): 1, 3
- nitrite-dependent anaerobic methane oxidation: 1, 3
- homocysteine and cysteine interconversion: 1, 1
- 4-aminobenzoate biosynthesis: 1, 1
- chloramphenicol biosynthesis: 1, 1
- phosphopantothenate biosynthesis II: 1, 1
- superpathway of coenzyme A biosynthesis III (mammals): 1, 1
- Methanobacterium thermoautotrophicum biosynthetic metabolism: 1, 1
- D-sorbitol biosynthesis I: 1, 1
- sucrose biosynthesis III: 1, 1
- sucrose degradation III (sucrose invertase): 1, 1
- phosphatidylethanolamine biosynthesis I: 1, 2
- glycogen degradation II: 1, 1
- trehalose degradation V: 1, 1
- CDP-6-deoxy-D-gulose biosynthesis: 1, 1
- UDP-alpha-D-glucose biosynthesis I: 1, 1
- starch degradation III: 1, 1
- GDP-glucose biosynthesis: 1, 1
- starch degradation V: 1, 1
- glycogen degradation I: 1, 1
- 4-amino-2-methyl-5-diphosphomethylpyrimidine biosynthesis II: 1, 3
- polyphosphate metabolism: 1, 1
- L-phenylalanine biosynthesis III (cytosolic, plants): 1, 1
- 3-dimethylallyl-4-hydroxybenzoate biosynthesis: 1, 1
- PRPP biosynthesis: 1, 1
- queuosine biosynthesis II (queuine salvage): 1, 1
- nicotine biosynthesis: 1, 1
- superpathway of nicotine biosynthesis: 1, 1
- L-homomethionine biosynthesis: 1, 1
- dimethylsulfoniopropanoate biosynthesis III (algae and phytoplankton): 1, 1
- acrylonitrile degradation I: 1, 2
- hydrogen to fumarate electron transfer: 1, 2
- glycerol-3-phosphate to fumarate electron transfer: 1, 2
- NADH to fumarate electron transfer: 1, 2
- roseoflavin biosynthesis: 1, 1
- L-lyxose degradation: 1, 1
- L-ascorbate degradation II (bacterial, aerobic): 1, 1
- L-ascorbate degradation I (bacterial, anaerobic): 1, 1
- sorgoleone biosynthesis: 1, 1
- methyl indole-3-acetate interconversion: 1, 1
- barbaloin biosynthesis: 1, 1
- arsenate detoxification II: 1, 1
- L-phenylalanine degradation IV (mammalian, via side chain): 1, 1
- superpathway of sulfide oxidation (Acidithiobacillus ferrooxidans): 1, 0
- ceramide degradation: 1, 1
- traumatin and (Z)-3-hexen-1-yl acetate biosynthesis: 1, 1
- two-component alkanesulfonate monooxygenase: 1, 1
- retinol biosynthesis: 1, 1
- L-alanine biosynthesis III: 1, 1
- thiamine diphosphate biosynthesis III (Staphylococcus): 1, 1
- chitin degradation III (Serratia): 1, 2
- fatty acid salvage: 1, 2
- L-phenylalanine degradation V: 1, 1
- tetrahydropteridine recycling: 1, 1
- ergothioneine biosynthesis II (fungi): 1, 1
- ergothioneine biosynthesis I (bacteria): 1, 1
- methylwyosine biosynthesis: 1, 1
- 7-(3-amino-3-carboxypropyl)-wyosine biosynthesis: 1, 1
- tRNA methylation (yeast): 1, 1
- L-ascorbate biosynthesis IV (animals, D-glucuronate pathway): 1, 0
- D-glucuronate degradation I: 1, 0
- UDP-alpha-D-glucuronate biosynthesis (from myo-inositol): 1, 0
- L-arabinose degradation V: 1, 0
- L-arabinose degradation IV: 1, 0
- L-arabinose degradation III: 1, 0
- lincomycin A biosynthesis: 1, 0
- iron reduction and absorption: 1, 0
- butanol and isobutanol biosynthesis (engineered): 1, 2
- gliotoxin biosynthesis: 1, 2
- diacylglycerol and triacylglycerol biosynthesis: 1, 1
- L-cysteine biosynthesis II (tRNA-dependent): 1, 3
- dimethyl sulfide biosynthesis from methionine: 1, 1
- lupulone and humulone biosynthesis: 1, 1
- colupulone and cohumulone biosynthesis: 1, 1
- adlupulone and adhumulone biosynthesis: 1, 1
- phosphatidylinositol mannoside biosynthesis: 1, 1
- protein SAMPylation and SAMP-mediated thiolation: 1, 1
- thiosulfate oxidation III (multienzyme complex): 1, 4
- formaldehyde oxidation V (bacillithiol-dependent): 1, 0
- firefly bioluminescence: 1, 4
- cobalamin salvage (eukaryotic): 1, 0
- petrobactin biosynthesis: 1, 2
- demethylmenaquinol-4 biosynthesis: 1, 1
- ophthalmate biosynthesis: 1, 1
- ceramide degradation by alpha-oxidation: 1, 1
- chlorpyrifos degradation: 1, 1
- arsenite methylation (bacterial): 1, 0
- cytidylyl molybdenum cofactor sulfurylation: 1, 1
- bis(guanylyl molybdopterin) cofactor sulfurylation: 1, 1
- S-(2-succinyl)-L-cysteine degradation: 1, 0
- beta-alanine degradation II: 1, 1
- propanoyl-CoA degradation II: 1, 1
- beta-alanine degradation I: 1, 1
- formaldehyde oxidation II (glutathione-dependent): 1, 0
- NAD salvage pathway III (to nicotinamide riboside): 1, 2
- UDP-beta-L-arabinose biosynthesis II (from beta-L-arabinose): 1, 2
- guanosine nucleotides degradation I: 1, 2
- guanosine nucleotides degradation II: 1, 2
- 3-hydroxy-4-methyl-anthranilate biosynthesis II: 1, 1
- 3-hydroxy-4-methyl-anthranilate biosynthesis I: 1, 1
- methyl parathion degradation: 1, 1
- paraoxon degradation: 1, 1
- diethylphosphate degradation: 1, 4
- (Z)-phenylmethanethial S-oxide biosynthesis: 1, 0
- propanethial S-oxide biosynthesis: 1, 0
- methiin metabolism: 1, 0
- ethiin metabolism: 1, 0
- alliin metabolism: 1, 0
- demethylmenaquinol-9 biosynthesis: 1, 1
- menaquinol-9 biosynthesis: 1, 1
- demethylmenaquinol-6 biosynthesis I: 1, 1
- menaquinol-6 biosynthesis: 1, 1
- menaquinol-12 biosynthesis: 1, 1
- menaquinol-13 biosynthesis: 1, 1
- arsenic detoxification (plants): 1, 2
- arsenate detoxification III: 1, 2
- acrylate degradation: 1, 1
- CMP-N-acetylneuraminate biosynthesis I (eukaryotes): 1, 1
- phytate degradation I: 1, 1
- L-selenocysteine biosynthesis II (archaea and eukaryotes): 1, 1
- L-selenocysteine biosynthesis I (bacteria): 1, 1
- pyruvate fermentation to acetate VIII: 1, 1
- candicidin biosynthesis: 1, 1
- guanine and guanosine salvage: 1, 1
- allantoin degradation IV (anaerobic): 1, 0
- cyanuric acid degradation II: 1, 0
- L-citrulline degradation: 1, 0
- cyanuric acid degradation I: 1, 0
- uracil degradation III: 1, 0
- urea degradation I: 1, 0
- L-rhamnose degradation I: 1, 3
- glutarate degradation: 1, 1
- oleate beta-oxidation (thioesterase-dependent, yeast): 1, 3
- pseudouridine degradation: 1, 1
- cis-zeatin biosynthesis: 1, 1
- nitrate reduction V (assimilatory): 1, 2
- tRNA-uridine 2-thiolation (yeast mitochondria): 1, 2
- N-acetylneuraminate and N-acetylmannosamine degradation I: 1, 2
- N-acetylneuraminate and N-acetylmannosamine degradation II: 1, 2
- lipoate biosynthesis and incorporation II: 1, 1
- mycobactin biosynthesis: 1, 2
- actinorhodin biosynthesis: 1, 4
- succinate to plastoquinol oxidase: 1, 1
- indole-3-acetate biosynthesis III (bacteria): 1, 2
- indole-3-acetate biosynthesis II: 1, 2
- indole-3-acetate biosynthesis IV (bacteria): 1, 2
- superpathway of methylsalicylate metabolism: 1, 1
- 2'-deoxymugineic acid phytosiderophore biosynthesis: 1, 1
- ethylene biosynthesis I (plants): 1, 1
- S-adenosyl-L-methionine biosynthesis: 1, 1
- sedoheptulose bisphosphate bypass: 1, 1
- N-3-oxalyl-L-2,3-diaminopropanoate biosynthesis: 1, 1
- D-cycloserine biosynthesis: 1, 1
- L-cysteine biosynthesis VI (reverse transsulfuration): 1, 1
- L-cysteine biosynthesis VII (from S-sulfo-L-cysteine): 1, 1
- indolmycin biosynthesis: 1, 0
- pyruvate fermentation to acetate VI: 1, 2
- pyruvate fermentation to acetate V: 1, 2
- 4-aminobutanoate degradation IV: 1, 1
- 4-aminobutanoate degradation I: 1, 1
- N-methylpyrrolidone degradation: 1, 1
- PWY-8346: 1, 1
- GABA shunt: 1, 1
- assimilatory sulfate reduction III: 1, 1
- dissimilatory sulfate reduction I (to hydrogen sufide)): 1, 1
- sulfite oxidation III: 1, 1
- assimilatory sulfate reduction II: 1, 1
- thiamine salvage I: 1, 1
- thiamine diphosphate biosynthesis IV (eukaryotes): 1, 1
- thiamine salvage IV (yeast): 1, 1
- thiamine formation from pyrithiamine and oxythiamine (yeast): 1, 1
- acyl-CoA hydrolysis: 1, 4
- thioredoxin pathway: 1, 1
- L-threonine degradation V: 1, 2
- L-threonine degradation III (to methylglyoxal): 1, 0
- aminopropanol phosphate biosynthesis II: 1, 0
- trehalose degradation II (cytosolic): 1, 2
- trehalose biosynthesis II: 1, 1
- trehalose biosynthesis III: 1, 1
- superpathway of UDP-glucose-derived O-antigen building blocks biosynthesis: 1, 1
- mycolyl-arabinogalactan-peptidoglycan complex biosynthesis: 1, 1
- colanic acid building blocks biosynthesis: 1, 1
- UDP-alpha-D-galactose biosynthesis: 1, 1
- pyrimidine nucleobases salvage I: 1, 2
- heme b biosynthesis IV (Gram-positive bacteria): 1, 1
- xanthine and xanthosine salvage: 1, 1
- D-xylose degradation I: 1, 1